One subsystem of KBase model GCF_000269985.1, a genome-scale metabolic model of Kitasatospora setae KM-6054: 7 reactions and 19 genes.
The model file names no subsystems; reactions are grouped by the subsystem or pathway that their identifiers have in BiGG, VMH, KEGG or MetaCyc, so a group may be only a fragment of its pathway.

1. (S)-3-Hydroxybutanoyl-CoA:NAD+ oxidoreductase, EC 1.1.1.211, 1.1.1.35
   NAD + (S)-3-Hydroxybutyryl-CoA <-> NADH + H+ + Acetoacetyl-CoA  (cytosol)
   Genes: KSE_RS27960 and KSE_RS07380 and KSE_RS36345 and KSE_RS09275 and KSE_RS27245
   KEGG R01975

2. Acetyl-CoA:acetyl-CoA C-acetyltransferase, EC 2.3.1.9
   2 Acetyl-CoA <-> CoA + Acetoacetyl-CoA  (cytosol)
   Genes: (KSE_RS09280 and KSE_RS24865 and KSE_RS03715 and KSE_RS23305 and KSE_RS27250) or (KSE_RS31870 and KSE_RS09280 and KSE_RS24865 and KSE_RS03715 and KSE_RS23305)
   KEGG R00238

3. acyl-CoA dehydrogenase (octanoyl-CoA)
   NADH + H+ + (2E)-Octenoyl-CoA -> NAD + Octanoyl-CoA  (cytosol)
   Genes: KSE_RS32590 and KSE_RS03275 and KSE_RS13565

4. acyl-CoA dehydrogenase (tetradecanoyl-CoA)
   NADH + H+ + (2E)-Tetradecenoyl-CoA -> NAD + Myristoyl-CoA  (cytosol)
   Genes: KSE_RS32590 and KSE_RS03275 and KSE_RS13565

5. (S)-3-Hydroxybutanoyl-CoA 3-epimerase, EC 5.1.2.3
   (S)-3-Hydroxybutyryl-CoA <-> (R)-3-Hydroxybutanoyl-CoA  (cytosol)
   Genes: KSE_RS27245 and KSE_RS09275
   KEGG R03276

6. (S)-3-Hydroxybutanoyl-CoA hydro-lyase, EC 4.2.1.-, 4.2.1.17, 4.2.1.55
   (S)-3-Hydroxybutyryl-CoA <-> H2O + Crotonyl-CoA  (cytosol)
   Genes: KSE_RS23935 and KSE_RS30540 and KSE_RS26985 and KSE_RS28130 and KSE_RS27245
   KEGG R03026

7. Butanoyl-CoA:oxygen 2-oxidoreductase, EC 1.3.3.6, 1.3.8.1, 1.3.99.-
   Crotonyl-CoA + FADH2 -> FAD + H+ + Butyryl-CoA  (cytosol)
   Genes: KSE_RS13200
   KEGG R01175

Genes: KSE_RS27960, KSE_RS07380, KSE_RS36345, KSE_RS09275, KSE_RS27245, KSE_RS09280, KSE_RS24865, KSE_RS03715, KSE_RS23305, KSE_RS27250, KSE_RS31870, KSE_RS32590, KSE_RS03275, KSE_RS13565, KSE_RS13200, KSE_RS23935, KSE_RS30540, KSE_RS26985, KSE_RS28130

Subsystem: Fatty Acid Degradation